One subsystem of Zm_model_april_29_anaerobic_GF_2026 (nnguyen3/Zmobilis-OptKnock), a genome-scale metabolic model of Zymomonas mobilis subsp. mobilis ZM4 = ATCC 31821: 6 reactions.

Boundary reactions, cytosol, leaves the system: S-Adenosyl-4-methylthio-2-oxobutanoate; 5'-deoxyribose; Oxamate; Aminoacetaldehyde; P-Cresol; (2R,4S)-2-methyl-2,3,3,4-tetrahydroxytetrahydrofuran.

Subsystem: Intracellular demand